One subsystem of Path2Models BMID000000140973, a genome-scale metabolic model of Allochromatium vinosum (strain ATCC 17899 / DSM 180 / NBRC 103801 / D): 24 reactions and 33 genes.
The model assigns no subsystems; reactions are grouped by the KEGG pathway of their KEGG reaction, so a group may be only a fragment of its pathway. Arrows are two-way because the pipeline did not curate directions.

1. cellobiose glucohydrolase, EC 3.2.1.21
   H2O + cellobiose ⇌ 2 beta-D-glucose  (intracellular)
   Genes: Alvin_0615
   KEGG R00026

2. 1,4-beta-D-Glucan glucohydrolase, EC 3.2.1.21
   H2O + Cellulose ⇌ beta-D-glucose + Cellulose  (intracellular)
   Genes: Alvin_0615
   KEGG R02887, R06077

3. sucrose alpha-glucohydrolase, EC 3.2.1.20, 3.2.1.21, 3.2.1.22, 3.2.1.26, 3.2.1.48
   sucrose + H2O ⇌ beta-D-fructofuranose + alpha-D-glucose  (intracellular)
   Genes: Alvin_0844
   KEGG R00802, R06088

4. ATP:alpha-D-glucose 6-phosphotransferase, EC 2.7.1.1, 2.7.1.2
   H(+) + alpha-D-glucose 6-phosphate(2-) + ADP ⇌ ATP + alpha-D-glucose  (intracellular)
   Genes: Alvin_1326
   KEGG R01786

5. D-Glucoside glucohydrolase, EC 3.2.1.21
   H2O + D-glucoside ⇌ a primary alcohol + alpha-D-glucose  (intracellular)
   Genes: Alvin_0615
   KEGG R03527

6. maltose glucohydrolase, EC 3.2.1.20
   maltose + H2O ⇌ 2 alpha-D-glucose  (intracellular)
   Genes: Alvin_0844 or Alvin_2021
   KEGG R00028, R06084

7. alpha-D-Glucose 6-phosphate phosphohydrolase, EC 3.1.3.9
   H2O + alpha-D-glucose 6-phosphate(2-) ⇌ phosphate + alpha-D-glucose  (intracellular)
   Genes: Alvin_1326
   KEGG R01788

8. ATP:D-fructose 6-phosphotransferase, EC 2.7.1.1, 2.7.1.4
   H(+) + ADP + beta-D-fructofuranose 6-phosphate(2-) ⇌ beta-D-fructofuranose + ATP  (intracellular)
   Genes: Alvin_0250
   KEGG R00760, R00867

9. Sucrose:1,4-alpha-D-glucan 4-alpha-D-glucosyltransferase, EC 2.4.1.4
   sucrose + linear maltodextrin ⇌ beta-D-fructofuranose + linear maltodextrin  (intracellular)
   Genes: Alvin_0245
   KEGG R01823, R06052

10. 1,4-alpha-D-Glucan:1,4-alpha-D-glucan 6-alpha-D-(1,4-alpha-D-glucano)-transferase, EC 2.4.1.18
   linear maltodextrin ⇌ starch  (intracellular)
   Genes: Alvin_2725
   KEGG R02110, R06186

11. 1,4-alpha-D-Glucan:orthophosphate alpha-D-glucosyltransferase, EC 2.4.1.1
   linear maltodextrin + alpha-D-glucose 1-phosphate(2-) ⇌ starch + phosphate  (intracellular)
   Genes: Alvin_1503 or Alvin_2714
   KEGG R02111, R06185

12. R09995
   alpha,alpha-trehalose ⇌ starch  (intracellular)
   Genes: Alvin_1627 or Alvin_2131
   KEGG R09995

13. 1,4-alpha-D-Glucan:1,4-alpha-D-glucan 4-alpha-D-glycosyltransferase, EC 2.4.1.25
   maltose ⇌ D-glucopyranose + linear maltodextrin  (intracellular)
   Genes: Alvin_2021 or Alvin_0844
   KEGG R05196, R06069

14. ADP-glucose:1,4-alpha-D-glucan 4-alpha-D-glucosyltransferase, EC 2.4.1.21
   linear maltodextrin + ADP ⇌ ADP-D-glucose + linear maltodextrin  (intracellular)
   Genes: Alvin_1476 or Alvin_2754
   KEGG R02421, R06049

15. ATP:alpha-D-glucose-1-phosphate adenylyltransferase, EC 2.7.7.27
   H(+) + ATP + alpha-D-glucose 1-phosphate(2-) ⇌ diphosphate(3-) + ADP-D-glucose  (intracellular)
   Genes: Alvin_1519 or Alvin_1857 or Alvin_2726 or MetaCyc_GCJK_1541_MONOMER or MetaCyc_GCJK_2787_MONOMER
   KEGG R00948

16. UTP:alpha-D-glucose-1-phosphate uridylyltransferase, EC 2.7.7.9
   H(+) + diphosphate(3-) + UDP-D-glucose(2-) ⇌ H(+) + UTP (3-) + alpha-D-glucose 1-phosphate(2-)  (intracellular)
   Genes: Alvin_2288 or MetaCyc_GCJK_2333_MONOMER
   KEGG R00289

17. alpha-D-Glucose 1-phosphate 1,6-phosphomutase, EC 5.4.2.10, 5.4.2.2, 5.4.2.5, 5.4.2.6, 5.4.2.8
   alpha-D-glucose 6-phosphate(2-) ⇌ alpha-D-glucose 1-phosphate(2-)  (intracellular)
   Genes: Alvin_1415 or MetaCyc_GCJK_1434_MONOMER or MetaCyc_GCJK_2879_MONOMER
   KEGG R00959

18. UDP-glucose glucophosphohydrolase, EC 3.6.1.45, 3.6.1.8, 3.6.1.9
   H2O + UDP-D-glucose(2-) ⇌ 2 H(+) + UMP(2-) + alpha-D-glucose 1-phosphate(2-)  (intracellular)
   Genes: Alvin_2771
   KEGG R00287

19. CTP:alpha-D-glucose-1-phosphate cytidylyltransferase, EC 2.7.7.33
   H(+) + diphosphate(3-) + CDP-D-glucose(2-) ⇌ H(+) + CTP(3-) + alpha-D-glucose 1-phosphate(2-)  (intracellular)
   Genes: Alvin_1933 or MetaCyc_GCJK_1970_MONOMER
   KEGG R00956

20. UDP-glucose:D-fructose-6-phosphate 2-alpha-D-glucosyltransferase, EC 2.4.1.14
   H(+) + sucrose 6(F)-phosphate(2-) + UDP ⇌ UDP-D-glucose(2-) + beta-D-fructofuranose 6-phosphate(2-)  (intracellular)
   Genes: Alvin_0252 or MetaCyc_GCJK_259_MONOMER
   KEGG R00766, R06073

21. alpha-D-Glucose 6-phosphate ketol-isomerase, EC 5.3.1.9
   beta-D-fructofuranose 6-phosphate(2-) ⇌ alpha-D-glucose 6-phosphate(2-)  (intracellular)
   Genes: Alvin_2739 or MetaCyc_GCJK_2801_MONOMER
   KEGG R02740

22. UDP-glucose:NAD+ 6-oxidoreductase, EC 1.1.1.22
   H2O + UDP-D-glucose(2-) + 2 NAD(+) ⇌ 3 H(+) + 2 NADH(2-) + UDP-alpha-D-glucuronate(3-)  (intracellular)
   Genes: Alvin_2378 or MetaCyc_GCJK_2428_MONOMER
   KEGG R00286

23. UDP-glucuronate 4-epimerase, EC 5.1.3.6
   UDP-alpha-D-galacturonate ⇌ UDP-alpha-D-glucuronate(3-)  (intracellular)
   Genes: Alvin_2214
   KEGG R01385

24. beta-D-Glucose 1-phosphate 1,6-phosphomutase, EC 5.4.2.6
   beta-D-glucose 1-phosphate(2-) ⇌ beta-D-glucose 6-phosphate(2-)  (intracellular)
   KEGG R02728

Genes: Alvin_2739, MetaCyc_GCJK_2801_MONOMER, Alvin_1415, MetaCyc_GCJK_1434_MONOMER, MetaCyc_GCJK_2879_MONOMER, Alvin_1326, Alvin_2288, MetaCyc_GCJK_2333_MONOMER, Alvin_2378, MetaCyc_GCJK_2428_MONOMER, Alvin_0250, Alvin_2771, Alvin_0615, Alvin_0844, Alvin_0252, MetaCyc_GCJK_259_MONOMER, Alvin_1933, MetaCyc_GCJK_1970_MONOMER, Alvin_2214, Alvin_1519, Alvin_1857, Alvin_2726, MetaCyc_GCJK_1541_MONOMER, MetaCyc_GCJK_2787_MONOMER, Alvin_2725, Alvin_2021, Alvin_1503, Alvin_2714, Alvin_0245, Alvin_1476, Alvin_2754, Alvin_1627, Alvin_2131

Subsystem: Starch and sucrose metabolism